One subsystem of Lactobacillus plantarum strain NI326 (Tjmoutinho/Lactobacillus), a genome-scale metabolic model of Lactiplantibacillus plantarum: 22 reactions and 39 genes.
The model file names no subsystems; reactions are grouped by the subsystem or pathway that their identifiers have in BiGG, VMH, KEGG or MetaCyc, so a group may be only a fragment of its pathway.

1. ATP:oxaloacetate carboxy-lyase (transphosphorylating;phosphoenolpyruvate-forming), EC 4.1.1.49
   ATP + Oxaloacetate → ADP + CO2 + Phosphoenolpyruvate  (cytosol)
   Genes: 1590_._593_._peg_._2796

2. ITP:oxaloacetate carboxy-lyase (adding ITP; phosphoenolpyruvate-forming), EC 4.1.1.32
   Oxaloacetate + ITP ⇌ CO2 + Phosphoenolpyruvate + IDP  (cytosol)
   Genes: 1590_._593_._peg_._1396

3. ATP:pyruvate 2-O-phosphotransferase, EC 2.7.1.40
   ATP + Pyruvate ⇌ ADP + Phosphoenolpyruvate + H+  (cytosol)
   Genes: 1590_._593_._peg_._1646

4. 2-phospho-D-glycerate hydro-lyase (phosphoenolpyruvate-forming), EC 4.2.1.11
   2-Phospho-D-glycerate ⇌ H2O + Phosphoenolpyruvate  (cytosol)
   Genes: 1590_._593_._peg_._1666 or 1590_._593_._peg_._636

5. Salicin 6-phosphate glucohydrolase, EC 3.2.1.86
   H2O + Salicin-6P → beta-D-Glucose 6-phosphate + Saligenin  (cytosol)
   Genes: (1590_._593_._peg_._1201 or 1590_._593_._peg_._2412 or 1590_._593_._peg_._2413 or 1590_._593_._peg_._2618 or 1590_._593_._peg_._2889 or 1590_._593_._peg_._2890 or 1590_._593_._peg_._2902 or 1590_._593_._peg_._2903 or 1590_._593_._peg_._340) or (1590_._593_._peg_._1201 or 1590_._593_._peg_._2412 or 1590_._593_._peg_._2413 or 1590_._593_._peg_._2618 or 1590_._593_._peg_._2889 or 1590_._593_._peg_._2890 or 1590_._593_._peg_._2902 or 1590_._593_._peg_._2903 or 1590_._593_._peg_._340)

6. beta-D-Glucose 6-phosphate ketol-isomerase, EC 5.3.1.9
   beta-D-Glucose 6-phosphate ⇌ D-fructose-6-phosphate  (cytosol)
   Genes: 1590_._593_._peg_._2191

7. ATP:beta-D-glucose 6-phosphotransferase, EC 2.7.1.1, 2.7.1.2
   ATP + beta-D-Glucose ⇌ ADP + H+ + beta-D-Glucose 6-phosphate  (cytosol)
   Genes: 1590_._593_._peg_._1359

8. alpha-D-Glucose 6-phosphate ketol-isomerase, EC 5.1.3.15, 5.3.1.9
   D-glucose-6-phosphate ⇌ beta-D-Glucose 6-phosphate  (cytosol)
   Genes: 1590_._593_._peg_._2191

9. D-Glyceraldehyde-3-phosphate:NAD+ oxidoreductase(phosphorylating), EC 1.2.1.12, 1.2.1.59
   NAD + Phosphate + Glyceraldehyde3-phosphate ⇌ NADH + H+ + 1,3-Bisphospho-D-glycerate  (cytosol)
   Genes: 1590_._593_._peg_._633

10. ATP:3-phospho-D-glycerate 1-phosphotransferase, EC 2.7.2.3
   ATP + 3-Phosphoglycerate ⇌ ADP + 1,3-Bisphospho-D-glycerate  (cytosol)
   Genes: 1590_._593_._peg_._634

11. GTP:oxaloacetate carboxy-lyase (adding GTP;phosphoenolpyruvate-forming), EC 4.1.1.32
   Oxaloacetate + GTP → CO2 + GDP + Phosphoenolpyruvate  (cytosol)
   Genes: 1590_._593_._peg_._1396

12. (S)-Lactate:NAD+ oxidoreductase, EC 1.1.1.27
   NAD + L-Lactate ⇌ NADH + Pyruvate + H+  (cytosol)
   Genes: (1590_._593_._peg_._1085 or 1590_._593_._peg_._2029 or 1590_._593_._peg_._281 or 1590_._593_._peg_._415 or 1590_._593_._peg_._928) or (1590_._593_._peg_._1085 or 1590_._593_._peg_._2029 or 1590_._593_._peg_._281 or 1590_._593_._peg_._415 or 1590_._593_._peg_._928)

13. pyruvate:thiamin diphosphate acetaldehydetransferase (decarboxylating), EC 1.2.4.1, 2.2.1.6, 4.1.1.1
   Pyruvate + TPP + H+ → CO2 + 2-Hydroxyethyl-ThPP  (cytosol)
   Genes: 1590_._593_._peg_._847 or (1590_._593_._peg_._1857 and 1590_._593_._peg_._1858)

14. 2-(alpha-Hydroxyethyl)thiamine diphosphate:lipoamide, EC 1.2.4.1
   Lipoamide + 2-Hydroxyethyl-ThPP ⇌ TPP + S-Acetyldihydrolipoamide  (cytosol)
   Genes: 1590_._593_._peg_._1857 and 1590_._593_._peg_._1858

15. acetyl-CoA:enzyme N6-(dihydrolipoyl)lysine S-acetyltransferase, EC 2.3.1.12
   Acetyl-CoA + Dihydrolipoamide ⇌ CoA + S-Acetyldihydrolipoamide  (cytosol)
   Genes: 1590_._593_._peg_._1856

16. D-glyceraldehyde-3-phosphate aldose-ketose-isomerase, EC 5.3.1.1
   Glyceraldehyde3-phosphate ⇌ Glycerone-phosphate  (cytosol)
   Genes: 1590_._593_._peg_._635

17. Arbutin 6-phosphate glucohydrolase, EC 3.2.1.86
   H2O + Arbutin-6P → Quinol + beta-D-Glucose 6-phosphate  (cytosol)
   Genes: (1590_._593_._peg_._1201 or 1590_._593_._peg_._2412 or 1590_._593_._peg_._2413 or 1590_._593_._peg_._2618 or 1590_._593_._peg_._2889 or 1590_._593_._peg_._2890 or 1590_._593_._peg_._2902 or 1590_._593_._peg_._2903 or 1590_._593_._peg_._340) or (1590_._593_._peg_._1201 or 1590_._593_._peg_._2412 or 1590_._593_._peg_._2413 or 1590_._593_._peg_._2618 or 1590_._593_._peg_._2889 or 1590_._593_._peg_._2890 or 1590_._593_._peg_._2902 or 1590_._593_._peg_._2903 or 1590_._593_._peg_._340)

18. 2-Phospho-D-glycerate 2,3-phosphomutase, EC 5.4.2.1, 5.4.2.11, 5.4.2.12
   2-Phospho-D-glycerate ⇌ 3-Phosphoglycerate  (cytosol)
   Genes: 1590_._593_._peg_._521

19. Ethanol:NAD+ oxidoreductase, EC 1.1.1.1, 1.1.1.71
   NAD + Ethanol ⇌ NADH + H+ + Acetaldehyde  (cytosol)
   Genes: (1590_._593_._peg_._1443 or 1590_._593_._peg_._2493 or 1590_._593_._peg_._256 or 1590_._593_._peg_._2644 or 1590_._593_._peg_._2993) or (1590_._593_._peg_._1443 or 1590_._593_._peg_._2493 or 1590_._593_._peg_._256 or 1590_._593_._peg_._2644 or 1590_._593_._peg_._2993)

20. Acetaldehyde:NAD+ oxidoreductase, EC 1.2.1.3, 1.2.1.5
   H2O + NAD + Acetaldehyde → NADH + Acetate + 2 H+  (cytosol)
   Genes: 1590_._593_._peg_._4

21. alpha-D-Glucose 1-phosphate 1,6-phosphomutase, EC 5.4.2.2, 5.4.2.5
   Glucose-1-phosphate ⇌ D-glucose-6-phosphate  (cytosol)
   Genes: 1590_._593_._peg_._610 or (1590_._593_._peg_._20 or 1590_._593_._peg_._3042)

22. D-glucose 1-epimerase, EC 5.1.3.3
   D-Glucose ⇌ beta-D-Glucose  (cytosol)
   Genes: 1590_._593_._peg_._2859

Genes: 1590_._593_._peg_._2796, 1590_._593_._peg_._1857, 1590_._593_._peg_._1858, 1590_._593_._peg_._1396, 1590_._593_._peg_._1646, 1590_._593_._peg_._1201, 1590_._593_._peg_._2412, 1590_._593_._peg_._2413, 1590_._593_._peg_._2618, 1590_._593_._peg_._2889, 1590_._593_._peg_._2890, 1590_._593_._peg_._2902, 1590_._593_._peg_._2903, 1590_._593_._peg_._340, 1590_._593_._peg_._633, 1590_._593_._peg_._4, 1590_._593_._peg_._2191, 1590_._593_._peg_._1085, 1590_._593_._peg_._2029, 1590_._593_._peg_._281, 1590_._593_._peg_._415, 1590_._593_._peg_._928, 1590_._593_._peg_._635, 1590_._593_._peg_._1856, 1590_._593_._peg_._1359, 1590_._593_._peg_._634, 1590_._593_._peg_._521, 1590_._593_._peg_._1443, 1590_._593_._peg_._2493, 1590_._593_._peg_._256, 1590_._593_._peg_._2644, 1590_._593_._peg_._2993, 1590_._593_._peg_._847, 1590_._593_._peg_._1666, 1590_._593_._peg_._636, 1590_._593_._peg_._610, 1590_._593_._peg_._20, 1590_._593_._peg_._3042, 1590_._593_._peg_._2859

Subsystem: Glycolysis / Gluconeogenesis